Path2Models BMID000000141275: Reactions with no subsystem (part 2 of 2)
Organism: Mycoplasma penetrans (strain HF-2)
224 reactions and 111 genes.

110. RXN-14023
   glycolaldehyde + H(+) + NADPH ⇌ ethylene glycol + NADP(+)  (intracellular)
   Genes: MetaCyc_GJBP_416_MONOMER or MetaCyc_GJBP_436_MONOMER

111. MNXR62516_i, EC 1.2.1.-
   H(+) + H(+) + apo-4'-lycopenoate + NADPH ⇌ apo-4'-lycopenal + H2O + NADP(+)  (intracellular)
   Genes: MetaCyc_GJBP_416_MONOMER or MetaCyc_GJBP_436_MONOMER

112. N,N-dimethyl-1,4-phenylenediamine, aniline:NADP+ oxidoreductase (MNXR7361_i), EC 1.7.1.6
   2 H(+) + 4-(dimethylamino)azobenzene + 2 NADPH ⇌ N,N-dimethyl-1,4-phenylenediamine + 2 NADP(+) + aniline  (intracellular)
   Genes: MetaCyc_GJBP_197_MONOMER
   KEGG R05711

113. MNXR5632_i, EC 1.1.1.-, 1.1.1.42
   H(+) + oxalatosuccinate(3-) + NADPH ⇌ D-threo-isocitrate(3-) + NADP(+)  (intracellular)

114. MNXR444_i, EC 4.2.1.3
   H2O + cis-aconitate(3-) ⇌ D-threo-isocitrate(3-)  (intracellular)

115. RXN-13805
   hexadecanedioyl-CoA: C37H60N7O19P3S + sn-glycerol 3-phosphate(2-) ⇌ CoA + 1-C16:0-DCA-2-LPA: C19H35O9P  (intracellular)
   Genes: MetaCyc_GJBP_385_MONOMER

116. acyl-ACP:sn-glycerol-3-phosphate 1-O-acyltransferase (MNXR61130_i), EC 2.3.1.15
   sn-glycerol 3-phosphate(2-) + acyl-[acyl-carrier protein] ⇌ 1-acyl-sn-glycerol 3-phosphate + holo-[acyl-carrier protein]  (intracellular)
   Genes: MetaCyc_GJBP_385_MONOMER
   KEGG R09380

117. acyl-ACP:1-acyl-sn-glycerol-3-phosphate 2-O-acyltransferase (MNXR61131_i), EC 2.3.1.51
   a 1,2-diacylglycerol-3-phosphate + holo-[acyl-carrier protein] ⇌ 1-acyl-sn-glycerol 3-phosphate + acyl-[acyl-carrier protein]  (intracellular)
   Genes: MetaCyc_GJBP_37_MONOMER
   KEGG R09381

118. MNXR63931_i, EC 2.3.1.51
   a 1,2-diacylglycerol-3-phosphate + holo-[acyl-carrier protein] ⇌ 1-acyl-sn-glycerol 3-phosphate + a 2,3,4-saturated fatty acyl-[acp]  (intracellular)

119. MNXR38007_i, EC 2.3.1.51
   1-palmitoyl-sn-glycerol 3-phosphate + a palmitoyl-[acp] ⇌ dipalmitoyl phosphatidate + holo-[acyl-carrier protein]  (intracellular)

120. MNXR63856_i
   sn-glycerol 1-phosphate(2-) + a diacylglycerol prolipoprotein ⇌ a prolipoprotein + sn-glycerol 3-phosphate(2-)  (intracellular)
   Genes: MetaCyc_GJBP_312_MONOMER

121. MNXR61999_i, EC 1.1.2.3
   (S)-lactate + 2 ferricytochrome c ⇌ 2 a reduced c-type cytochrome + pyruvate  (intracellular)
   Genes: MetaCyc_GJBP_992_MONOMER

122. MNXR61854_i, EC 4.1.3.3
   pyruvate + N-acetyl-alpha-D-mannosamine ⇌ N-acetylneuraminate  (intracellular)

123. MNXR57496_i, EC 1.11.1.11
   H(+) + ascorbate + L-dehydroascorbate ⇌ 2 Ascorbate radical  (intracellular)

124. MNXR56782_i, EC 1.11.1.11
   2 H2O + 2 Ascorbate radical ⇌ 2 H(+) + 2 ascorbate + hydrogen peroxide  (intracellular)

125. MNXR22154_i, EC 1.11.1.11
   H(+) + 2 ascorbate + hydrogen peroxide ⇌ ascorbate + 2 H2O + L-dehydroascorbate  (intracellular)

126. MNXR24255_i
   beta-D-ribose ⇌ aldehydo-D-ribose  (intracellular)

127. MNXR24172_i, EC 3.2.2.1
   H2O + guanosine ⇌ aldehydo-D-ribose + guanine  (intracellular)

128. MNXR20082_i, EC 3.2.2.7
   H2O + adenosine ⇌ adenine + aldehydo-D-ribose  (intracellular)

129. MNXR6175_i, EC 3.2.2.3
   H2O + uridine ⇌ uracil + aldehydo-D-ribose  (intracellular)

130. MNXR5507_i, EC 3.2.2.-
   H2O + cytidine ⇌ aldehydo-D-ribose + cytosine  (intracellular)

131. MNXR24137_i, EC 3.2.2.27
   uracil + an AP(apurinic or apyrimidinic) site created by glycosylic bond cleavage ⇌ a DNA with uracil  (intracellular)
   Genes: MetaCyc_GJBP_215_MONOMER

132. MNXR21687_i, EC 2.4.2.1
   5'-deoxy-5'-fluoroadenosine + phosphate ⇌ 5-fluoro-5-deoxy-D-ribose-1-phosphate + adenine  (intracellular)
   Genes: MetaCyc_GJBP_106_MONOMER

133. MNXR21667_i, EC 2.4.2.1
   5'-chloro-5'-deoxyadenosine + phosphate ⇌ 5-chloro-5-deoxyribose 1-phosphate + adenine  (intracellular)
   Genes: MetaCyc_GJBP_106_MONOMER

134. MNXR37313_i
   beta-D-glucose 1-phosphate(2-) ⇌ alpha-D-glucose 1-phosphate(2-)  (intracellular)

135. 1,4-alpha-D-Glucan:orthophosphate alpha-D-glucosyltransferase (MNXR59286_i), EC 2.4.1.1
   linear maltodextrin + phosphate ⇌ linear maltodextrin + alpha-D-glucose 1-phosphate(2-)  (intracellular)
   Genes: MetaCyc_GJBP_311_MONOMER
   KEGG R01821, R06050

136. MNXR63885_i, EC 2.4.1.1
   phosphate + alpha-D-glucose ⇌ alpha-D-glucose 1-phosphate(2-) + alpha-D-glucose  (intracellular)
   Genes: MetaCyc_GJBP_311_MONOMER

137. MNXR39720_i, EC 3.2.1.20
   H2O + alpha-maltotriose ⇌ beta-maltose + alpha-D-glucose  (intracellular)

138. MNXR39730_i, EC 2.4.1.25
   beta-D-glucose + alpha-maltotetraose ⇌ alpha-maltotriose + beta-maltose  (intracellular)

139. MNXR39737_i, EC 2.4.1.1
   alpha-maltotriose + alpha-D-glucose 1-phosphate(2-) ⇌ alpha-maltotetraose + phosphate  (intracellular)
   Genes: MetaCyc_GJBP_311_MONOMER

140. MNXR37145_i, EC 2.4.1.1
   alpha-maltotetraose + alpha-D-glucose 1-phosphate(2-) ⇌ glycogen + phosphate  (intracellular)
   Genes: MetaCyc_GJBP_311_MONOMER

141. MNXR61973_i, EC 2.4.1.1
   limit dextrin + alpha-D-glucose 1-phosphate(2-) ⇌ glycogen + phosphate  (intracellular)
   Genes: MetaCyc_GJBP_311_MONOMER

142. MNXR63884_i, EC 3.2.1.33
   H2O + limit dextrin ⇌ alpha-maltotetraose + a debranched limit dextrin  (intracellular)

143. MNXR37839_i, EC 2.4.1.1
   alpha-D-glucose 1-phosphate(2-) ⇌ a debranched limit dextrin + phosphate  (intracellular)
   Genes: MetaCyc_GJBP_311_MONOMER

144. MNXR19762_i, EC 3.2.1.33
   beta-D-glucose + a debranched limit dextrin ⇌ a limit dextrin with short branches + H2O  (intracellular)

145. MNXR63669_i, EC 2.4.1.25
   limit dextrin ⇌ a limit dextrin with short branches  (intracellular)

146. MNXR37560_i, EC 2.4.1.1
   a linear malto-oligosaccharide + phosphate ⇌ a linear malto-oligosaccharide + alpha-D-glucose 1-phosphate(2-)  (intracellular)
   Genes: MetaCyc_GJBP_311_MONOMER

147. MNXR37629_i, EC 2.4.1.1
   a long-linear glucan + phosphate ⇌ a long-linear glucan + alpha-D-glucose 1-phosphate(2-)  (intracellular)
   Genes: MetaCyc_GJBP_311_MONOMER

148. MNXR22400_i
   cyclic- 3,4-O-oxalyl-L-threonate ⇌ cyclic-2,3-O-oxalyl-L-threonate  (intracellular)

149. MNXR21031_i
   (5-hydroxyindol-3-yl)acetaldehyde + L-cysteine zwitterion ⇌ 5-hydroxyindole thiazolidine carboxylate + H2O  (intracellular)

150. MNXR20792_i
   (S)-4,5-dihydroxypentane-2,3-dione ⇌ (2S,4S)-2-methyl-2,4-dihydroxydihydrofuran-3-one  (intracellular)

151. MNXR20794_i
   H2O + (2S,4S)-2-methyl-2,4-dihydroxydihydrofuran-3-one ⇌ (2S,4S)-2-methyl-2,3,3,4-tetrahydroxytetrahydrofuran  (intracellular)

152. MNXR20567_i, EC 2.7.1.59
   H(+) + N-acetyl-D-glucosamine 6-phosphate + ADP ⇌ N-acetyl-beta-D-glucosamine + ATP  (intracellular)

153. MNXR61655_i, EC 3.1.26.4
   H2O + a RNA-DNA hybrid ⇌ DNA + a nucleoside monophosphate  (intracellular)
   Genes: MetaCyc_GJBP_975_MONOMER or MetaCyc_GJBP_1049_MONOMER

154. MNXR38001_i, EC 3.1.13.5
   a tRNA precursor with a 5' extension and a short 3' extension ⇌ a tRNA precursor with a 5' extension + a nucleoside monophosphate  (intracellular)

155. MNXR37999_i, EC 2.7.7.56
   ribonucleoside diphosphate + a tRNA precursor with a 5' extension ⇌ a tRNA precursor with a 5' extension and a short 3' extension + phosphate  (intracellular)

156. MNXR24313_i, EC 3.1.26.12
   a polycistronic tRNA precursor ⇌ a tRNA precursor with a 5' extension and a short 3' extension + a polycistronic tRNA precursor  (intracellular)

157. MNXR37998_i, EC 3.1.13.1
   a tRNA precursor with a 5' extension and a long 3' trailer ⇌ a tRNA precursor with a 5' extension and a short 3' extension + a nucleoside monophosphate  (intracellular)

158. MNXR19665_i, EC 3.1.26.5
   a tRNA precursor with a 5' extension and a short 3' extension ⇌ a single-stranded RNA + a tRNA precursor with a short 3' extension  (intracellular)
   Genes: MetaCyc_GJBP_1068_MONOMER

159. MNXR24308_i, EC 3.1.26.5
   a tRNA precursor with a 5' extension ⇌ a single-stranded RNA + an uncharged tRNA  (intracellular)

160. MNXR19663_i, EC 3.1.26.3
   RNase III mRNA processing substrate ⇌ RNase III processing product mRNA + 2 a single-stranded RNA  (intracellular)
   Genes: MetaCyc_GJBP_386_MONOMER

161. MNXR38002_i, EC 3.1.13.5
   a tRNA precursor with a short 3' extension ⇌ an uncharged tRNA + a nucleoside monophosphate  (intracellular)

162. MNXR38000_i, EC 2.7.7.56
   ribonucleoside diphosphate + an uncharged tRNA ⇌ a tRNA precursor with a short 3' extension + phosphate  (intracellular)

163. MNXR37944_i, EC 3.1.13.1
   a tRNA precursor with a 5' extension and a long 3' trailer ⇌ a tRNA precursor with a 5' extension + a nucleoside monophosphate  (intracellular)
   Genes: MetaCyc_GJBP_345_MONOMER

164. MNXR24306_i, EC 3.1.26.12
   a polycistronic tRNA precursor ⇌ a polycistronic tRNA precursor + a tRNA precursor with a 5' extension and a long 3' trailer  (intracellular)

165. Deoxynucleoside triphosphate:DNA deoxynucleotidyltransferase (MNXR59141_i), EC 2.7.7.31, 2.7.7.49, 2.7.7.7
   2'-deoxyribonucleoside triphosphate + DNA ⇌ diphosphate(3-) + DNA  (intracellular)
   Genes: MetaCyc_GJBP_2_MONOMER or MetaCyc_GJBP_946_MONOMER or MetaCyc_GJBP_982_MONOMER or MetaCyc_GJBP_206_MONOMER or MetaCyc_GJBP_839_MONOMER or MetaCyc_GJBP_844_MONOMER
   KEGG R00379

166. MNXR36914_i, EC 3.2.2.23
   DNA + 2,6-diamino-5-formamido-4-hydroxypyrimidine ⇌ a DNA containing ring-opened 7-methylguanine + H2O  (intracellular)
   Genes: MetaCyc_GJBP_208_MONOMER

167. MNXR63945_i, EC 3.1.7.2
   H(+) + diphosphate(3-) + GTP ⇌ H(+) + guanosine 3'-diphosphate 5'-triphosphate + H2O  (intracellular)
   Genes: MetaCyc_GJBP_554_MONOMER

168. MNXR63935_i, EC 2.5.1.75
   Dimethylallyl diphosphate + polynucleotide ⇌ diphosphate(3-) + a tRNA containing N6-dimethylallyladenosine  (intracellular)
   Genes: MetaCyc_GJBP_528_MONOMER

169. MNXR14612_i, EC 2.7.7.48, 2.7.7.6
   diphosphate(3-) + RNA ⇌ RNA + ribonucleoside triphosphate  (intracellular)
   Genes: MetaCyc_GJBP_1062_MONOMER or MetaCyc_GJBP_79_MONOMER or MetaCyc_GJBP_80_MONOMER or MetaCyc_GJBP_1020_MONOMER

170. diphosphate phosphohydrolase (MNXR4373_i), EC 3.6.1.1
   H(+) + 2 phosphate ⇌ diphosphate(3-) + H2O  (intracellular)
   Genes: MetaCyc_GJBP_465_MONOMER
   KEGG R00004

171. MNXR24114_i, EC 2.7.7.63
   H(+) + an apo glycine-cleavage complex H protein + lipoate + ATP ⇌ diphosphate(3-) + AMP + a [glycine-cleavage complex H protein] N6-lipoyl-L-lysine  (intracellular)
   Genes: MetaCyc_GJBP_896_MONOMER

172. MNXR62758_i, EC 2.7.7.63
   AMP + a [glycine-cleavage complex H protein] N6-lipoyl-L-lysine ⇌ an apo glycine-cleavage complex H protein + lipoyl-AMP(1-)  (intracellular)
   Genes: MetaCyc_GJBP_896_MONOMER

173. MNXR63595_i, EC 2.7.7.63
   AMP + a [lipoyl-carrier protein] N6-lipoyl-L-lysine ⇌ lipoyl-AMP(1-) + lipoylprotein  (intracellular)
   Genes: MetaCyc_GJBP_896_MONOMER

174. MNXR62751_i, EC 3.5.1.-
   H2O + a [lipoyl-carrier protein] N6-lipoyl-L-lysine ⇌ lipoate + lipoylprotein  (intracellular)

175. MNXR62752_i, EC 2.3.1.200
   a [lipoyl-carrier protein] N6-lipoyl-L-lysine + glycine cleavage system lipoyl carrier ⇌ a [glycine-cleavage complex H protein] N6-lipoyl-L-lysine + lipoylprotein  (intracellular)

176. MNXR61477_i, EC 3.8.1.10, 3.8.1.2
   H2O + an (S)-2-haloacid ⇌ (R)-2-hydroxyacid + halide  (intracellular)
   Genes: MetaCyc_GJBP_85_MONOMER or MetaCyc_GJBP_521_MONOMER or MetaCyc_GJBP_887_MONOMER or MetaCyc_GJBP_1047_MONOMER

177. MNXR19759_i, EC 3.2.1.26
   beta-D-fructofuranose + beta-D-glucose 6-phosphate(2-) ⇌ sucrose 6(F)-phosphate(2-) + H2O  (intracellular)
   Genes: MetaCyc_GJBP_997_MONOMER

178. MNXR24206_i, EC 2.7.7.-
   an insertion sequence element IS30 ⇌ an insertion sequence IS30 with integrated transposon  (intracellular)
   Genes: MetaCyc_GJBP_5_MONOMER or MetaCyc_GJBP_6_MONOMER or MetaCyc_GJBP_7_MONOMER or MetaCyc_GJBP_17_MONOMER or MetaCyc_GJBP_244_MONOMER or MetaCyc_GJBP_990_MONOMER

179. MNXR63871_i
   ADP + single-stranded DNA + phosphate ⇌ a supercoiled duplex DNA + ATP  (intracellular)
   Genes: MetaCyc_GJBP_213_MONOMER or MetaCyc_GJBP_921_MONOMER

180. R03979 (MNXR15511_i), EC 3.1.8.1
   H2O + aryl dialkyl phosphate ⇌ phenol + dialkyl phosphate  (intracellular)
   Genes: MetaCyc_GJBP_756_MONOMER
   KEGG R03979

181. AMINOPARATHION-PHOSPHATASE-RXN
   amino-parathion: C10H16NO3PS + H2O ⇌ H(+) + diethylthiophosphate + 4-aminophenol  (intracellular)
   Genes: MetaCyc_GJBP_756_MONOMER

182. MNXR23433_i, EC 3.1.8.1
   H2O + parathion-methyl ⇌ 2 H(+) + dimethylthiophosphate + 4-nitrophenolate  (intracellular)
   Genes: MetaCyc_GJBP_756_MONOMER

183. MNXR49336_i, EC 5.2.1.8
   peptidylproline (ω = 180) ⇌ peptidylproline (ω = 0)  (intracellular)
   Genes: MetaCyc_GJBP_722_MONOMER

184. MNXR24194_i, EC 5.99.1.-
   a DNA segment ⇌ a DNA segment in reverse orientation  (intracellular)
   Genes: MetaCyc_GJBP_302_MONOMER or MetaCyc_GJBP_667_MONOMER

185. MNXR63934_i, EC 1.3.5.3
   protoporphyrinogen(2-) + 3 a menaquinone ⇌ 3 a menaquinol + Protoporphyrin  (intracellular)

186. MNXR52112_i, EC 1.3.5.4
   succinate(2-) + a menaquinone ⇌ a menaquinol + fumarate(2-)  (intracellular)

187. MNXR23556_i, EC 2.1.3.-
   carbamoyl phosphate(2-) + L-canaline ⇌ O-ureidohomoserine + phosphate  (intracellular)
   Genes: MetaCyc_GJBP_635_MONOMER

188. MNXR55552_i, EC 2.7.6.5
   H(+) + guanosine 3',5'-bis(diphosphate) + AMP ⇌ ATP + GDP(2-)  (intracellular)
   Genes: MetaCyc_GJBP_554_MONOMER

189. MNXR63988_i, EC 1.17.4.-
   H2O + dGDP + an oxidized NrdH glutaredoxin-like protein ⇌ GDP(2-) + a reduced NrdH glutaredoxin-like protein  (intracellular)

190. MNXR63987_i, EC 1.17.4.-
   H2O + dADP + an oxidized NrdH glutaredoxin-like protein ⇌ ADP + a reduced NrdH glutaredoxin-like protein  (intracellular)

191. MNXR62119_i, EC 1.17.4.-
   CDP + an oxidized NrdH glutaredoxin-like protein ⇌ H2O + dCDP + a reduced NrdH glutaredoxin-like protein  (intracellular)

192. MNXR63986_i, EC 1.17.4.-
   UDP + a reduced NrdH glutaredoxin-like protein ⇌ H2O + dUDP + an oxidized NrdH glutaredoxin-like protein  (intracellular)

193. MNXR63104_i, EC 3.2.1.21
   H2O + neolinustatin ⇌ beta-D-glucose + lotaustralin  (intracellular)
   Genes: MetaCyc_GJBP_480_MONOMER or MetaCyc_GJBP_481_MONOMER

194. MNXR19791_i, EC 3.2.1.74
   beta-D-glucose + a 1,4-β-D-glucan ⇌ a 1,4-β-D-glucan  (intracellular)
   Genes: MetaCyc_GJBP_480_MONOMER or MetaCyc_GJBP_481_MONOMER

195. MNXR23025_i, EC 3.2.1.21
   H2O + cis-beta-D-glucosyl-2-hydroxycinnamate ⇌ beta-D-glucose + cis-2-coumarate  (intracellular)
   Genes: MetaCyc_GJBP_480_MONOMER or MetaCyc_GJBP_481_MONOMER

196. cellobiose glucohydrolase (MNXR10073_i), EC 3.2.1.108, 3.2.1.21, 3.2.1.74
   2 beta-D-glucose ⇌ beta-cellobiose + H2O  (intracellular)
   Genes: MetaCyc_GJBP_480_MONOMER or MetaCyc_GJBP_481_MONOMER
   KEGG R06092

197. MNXR63102_i, EC 3.2.1.21
   H2O + (R)-4-hydroxymandelonitrile beta-D-glucoside ⇌ beta-D-glucose + hydrogen cyanide + 4-hydroxybenzaldehyde  (intracellular)
   Genes: MetaCyc_GJBP_480_MONOMER or MetaCyc_GJBP_481_MONOMER

198. MNXR63103_i, EC 3.2.1.21
   H2O + linustatin ⇌ beta-D-glucose + linamarin  (intracellular)
   Genes: MetaCyc_GJBP_480_MONOMER or MetaCyc_GJBP_481_MONOMER

199. MNXR49061_i, EC 3.2.1.21
   beta-D-glucose + a non glucosylated glucose acceptor ⇌ beta-D-glucoside + H2O  (intracellular)
   Genes: MetaCyc_GJBP_480_MONOMER or MetaCyc_GJBP_481_MONOMER

200. MNXR48354_i, EC 5.4.99.12
   a tRNA pseudouridine38-40 ⇌ a tRNA uridine38-40  (intracellular)
   Genes: MetaCyc_GJBP_1002_MONOMER

201. MNXR63873_i, EC 2.7.7.-
   single-stranded DNA ⇌ a short RNA Segment  (intracellular)
   Genes: MetaCyc_GJBP_354_MONOMER

202. MNXR24216_i, EC 3.2.2.20
   3-methyladenine + a DNA containing a purinic site ⇌ a DNA with alkylated adenine + H2O  (intracellular)
   Genes: MetaCyc_GJBP_334_MONOMER

203. Formyl-L-methionyl peptide amidohydrolase (MNXR7342_i), EC 3.5.1.88
   H2O + formyl-L-methionyl peptide ⇌ H(+) + formate + methionyl peptide  (intracellular)
   Genes: MetaCyc_GJBP_591_MONOMER
   KEGG R05635

204. MNXR22734_i, EC 6.3.4.3
   ADP + an N10-formyl-tetrahydrofolate + phosphate ⇌ a tetrahydrofolate-glutamate + ATP + formate  (intracellular)
   Genes: MetaCyc_GJBP_900_MONOMER

205. MNXR37108_i, EC 6.3.2.17
   a tetrahydrofolate-glutamate + ATP + L-glutamate ⇌ a tetrahydrofolate-glutamate + ADP + phosphate  (intracellular)

206. MNXR19648_i, EC 3.1.21.2
   an AP(apurinic or apyrimidinic) site created by glycosylic bond cleavage ⇌ AP site removed from DNA  (intracellular)
   Genes: MetaCyc_GJBP_121_MONOMER

207. MNXR19655_i, EC 3.1.22.4
   DNA combined with exogenous DNA to form a recombinational junction ⇌ resolution of recombinational junction formation of two intact strands  (intracellular)
   Genes: MetaCyc_GJBP_290_MONOMER

208. MNXR24139_i, EC 3.2.2.23
   an AP(apurinic or apyrimidinic) site created by glycosylic bond cleavage ⇌ a damaged DNA (purine or pyrimidine)  (intracellular)
   Genes: MetaCyc_GJBP_208_MONOMER

209. MNXR36979_i, EC 5.1.3.9
   N-acyl-D-glucosamine 6-phosphate ⇌ an N-acyl-D-mannosamine 6-phosphate  (intracellular)
   Genes: MetaCyc_GJBP_182_MONOMER

210. MNXR37677_i, EC 2.4.2.1
   purine ribonucleoside + arsenate(2-) ⇌ ribose-1-arsenate + purine nucleobase  (intracellular)
   Genes: MetaCyc_GJBP_106_MONOMER

211. RXN-14029
   a purine 2'-deoxyribonucleoside: + phosphate ⇌ purine nucleobase + 2-deoxy-alpha-D-ribose 1-phosphate(2-)  (intracellular)
   Genes: MetaCyc_GJBP_106_MONOMER

212. MNXR37237_i, EC 2.4.2.1
   purine ribonucleoside + phosphate ⇌ alpha-D-ribose 1-phosphate(2-) + purine nucleobase  (intracellular)
   Genes: MetaCyc_GJBP_106_MONOMER

213. MNXR62606_i, EC 3.1.1.29
   H2O + Asn-tRNA(Asn) ⇌ 2 H(+) + L-asparagine zwitterion + tRNA(Asn)  (intracellular)
   Genes: MetaCyc_GJBP_153_MONOMER

214. MNXR61873_i, EC 3.1.1.29
   H2O + N-substituted aminoacyl-tRNA ⇌ an N-substituted amino acid + polynucleotide  (intracellular)
   Genes: MetaCyc_GJBP_153_MONOMER

215. MNXR62026_i, EC 2.1.2.9
   (6S)-5,6,7,8-tetrahydrofolate + N-formylmethionyl-tRNA(fMet) ⇌ 10-formyltetrahydrofolate(2-) + L-methionyl-tRNA(fMet)  (intracellular)
   Genes: MetaCyc_GJBP_50_MONOMER

216. MNXR61838_i, EC 5.99.1.3
   ATP + double-stranded DNA ⇌ a negatively supercoiled DNA + ADP + phosphate  (intracellular)
   Genes: MetaCyc_GJBP_3_MONOMER or MetaCyc_GJBP_4_MONOMER

217. MNXR20040_i, EC 5.99.1.2
   a negatively supercoiled DNA ⇌ a relaxed DNA  (intracellular)
   Genes: MetaCyc_GJBP_675_MONOMER or MetaCyc_GJBP_676_MONOMER or MetaCyc_GJBP_439_MONOMER

218. MNXR2316_i, EC 6.3.3.2
   (6R)-5,10-methenyltetrahydrofolate + ADP + phosphate ⇌ (6S)-5-formyltetrahydrofolate(2-) + ATP  (intracellular)

219. MNXR20666_i, EC 3.1.3.48
   H2O + a protein-L-tyrosine phosphate ⇌ a [protein]-L-tyrosine + phosphate  (intracellular)
   Genes: MetaCyc_GJBP_928_MONOMER

220. BIOMASS_REACTION
   glycine + L-tyrosine zwitterion + L-aspartate(1-) + L-lysinium(1+) + L-threonine zwitterion + L-isoleucine zwitterion + L-leucine zwitterion + L-valine zwitterion + L-argininium(1+) + L-asparagine zwitterion + glutamate(1-) + L-glutamine zwitterion + L-proline + L-histidine zwitterion + L-alanine zwitterion + L-serine + L-cysteine zwitterion + L-methionine zwitterion + L-phenylalanine + L-tryptophan zwitterion + AMP + GMP(3-) + CMP + UMP(2-) + dAMP + dGMP(2-) + dCMP(2-) + dTMP + glycogen + ATP → ADP + phosphate + biomass  (biomass)

221. MNXR37110_i, EC 6.3.2.17
   ATP + an N10-formyl-tetrahydrofolate + L-glutamate ⇌ ADP + an N10-formyl-tetrahydrofolate + phosphate  (intracellular)

222. MNXR37935_i, EC 6.3.2.17
   a 5,10-methylene-tetrahydrofolate + ATP + L-glutamate ⇌ a 5,10-methylene-tetrahydrofolate + ADP + phosphate  (intracellular)

223. ATP:protein phosphotransferase (MNXR59119_i), EC 2.7.1.13, 2.7.11.1, 2.7.11.10, 2.7.11.11, 2.7.11.12, 2.7.11.13, 2.7.11.17, 2.7.11.21, 2.7.11.22, 2.7.11.24, 2.7.11.25, 2.7.11.30, 2.7.11.8, 2.7.11.9, 2.7.12.1, 2.7.12.2
   ATP + protein polypeptide chain ⇌ a phosphoprotein + ADP  (intracellular)
   Genes: MetaCyc_GJBP_311_MONOMER or MetaCyc_GJBP_936_MONOMER
   KEGG R00162

224. Phosphoprotein phosphohydrolase (MNXR59120_i), EC 3.1.3.16
   H2O + a phosphoprotein ⇌ protein polypeptide chain + phosphate  (intracellular)
   Genes: MetaCyc_GJBP_588_MONOMER
   KEGG R00164